arsenate detoxification I in an organism or community that the file does not name
Subsystem of Cecum.out.p_ctg.gfa.seq.fa.len.linear.fa.bin.510 (ParkinsonLab/ChickenGIT_modeling), a genome-scale metabolic model of an organism or community that the file does not name. It holds 3 reactions and 5 genes.

reaction | equation | compartment | EC | gene rule | PMID
rxn00062_c0: ATP phosphohydrolase (protein-secreting) | H2O + ATP => Phosphate + H+ + ADP | cytosol | 7.6.2.2, 3.6.3.44 | sequence_1_384806_383184 or sequence_2_360293_362038 | -
rxn05145_c0: phosphate-transporting ATPase | H2O [cytosol] + ATP [cytosol] + Phosphate [extracellular space] => 2 Phosphate [cytosol] + H+ [cytosol] + ADP [cytosol] | several | 3.6.3.27, 3.A.1.7.-, 7.3.2.1 | sequence_2_144631_145626 | -
rxn05195_c0: ATP phosphohydrolase (ferric-ion-transporting) | H2O [cytosol] + ATP [cytosol] + fe3 [extracellular space] => Phosphate [cytosol] + H+ [cytosol] + ADP [cytosol] + fe3 [cytosol] | several | 3.6.3.30, 7.2.2.e | sequence_2_360263_361990 or sequence_2_742310_743755 | -

Genes: sequence_1_384806_383184, sequence_2_360293_362038, sequence_2_144631_145626, sequence_2_360263_361990, sequence_2_742310_743755